imIsor_annotated_hierarchical (weilandtd/flux-transfomer): genome-scale metabolic model of an organism or community that the file does not name
File imIsor_annotated_hierarchical.json in the GitHub repository weilandtd/flux-transfomer.

The model has 391 reactions, 575 metabolites and 0 genes. Metabolites by compartment: cytosol 278, unstated 77, mitochondrion 72, d1 45, d2 45, mitochondrial intermembrane space 39, extracellular space 19.
The model file names no subsystems; reactions are grouped by the subsystem or pathway that their identifiers have in BiGG, VMH, KEGG or MetaCyc, so a group may be only a fragment of its pathway.

Subsystems (reactions, genes):
- Reactions with no subsystem: 70, 0
- Transport: 35, 0
- Transport, extracellular: 21, 0
- Nucleotide Salvage Pathway: 21, 0
- Exchange and demand reactions: 19, 0
- Purine and Pyrimidine Biosynthesis: 18, 0
- Tyrosine, Tryptophan, and Phenylalanine Metabolism: 15, 0
- Valine, leucine, and isoleucine metabolism: 14, 0
- Alternate Carbon Metabolism: 12, 0
- Sterol Metabolism: 12, 0
- Glycolysis / Gluconeogenesis: 12, 0
- Arginine and proline metabolism: 11, 0
- Histidine metabolism: 10, 0
- Citric Acid Cycle: 9, 0
- Folate Metabolism: 9, 0
- Threonine and Lysine Metabolism: 8, 0
- Methionine Metabolism: 7, 0
- Pentose phosphate pathway: 7, 0
- Cysteine Metabolism: 6, 0
- Glycine and Serine Metabolism: 6, 0
- Glutamate metabolism: 6, 0
- Cell Envelope Biosynthesis: 6, 0
- Anaplerotic Reactions: 6, 0
- Sterol Biosynthesis: 4, 0
- Pyruvate metabolism: 3, 0
- Alanine and Aspartate Metabolism: 3, 0
- Cofactor and Prosthetic Group Biosynthesis: 3, 0
- Tryptophan metabolism: 3, 0
- Methylglyoxal Metabolism: 3, 0
- Lysine metabolism: 2, 0
- Aminosugars metabolism: 2, 0
- Cell Wall/Membrane/Envelope Metabolism: 2, 0
- Nitrogen metabolism: 2, 0
- Pentose phosphate pathway;Carbon fixation: 2, 0
- Purine metabolism (De novo): 1, 0
- Urea cycle/amino group metabolism: 1, 0
- Biomass and maintenance functions: 1, 0
- N-Glycan biosynthesis: 1, 0
- Amino Acid Metabolism: 1, 0
- Butanoate metabolism: 1, 0
- Lysine biosynthesis: 1, 0
- Cholesterol metabolism: 1, 0
- Glycine, serine, alanine, and threonine metabolism: 1, 0
- Citrate cycle (TCA cycle): 1, 0
- Glyoxylate Metabolism: 1, 0
- Fructose and mannose metabolism: 1, 0
- Valine, leucine and isoleucine degradation: 1, 0
- TCA cycle: 1, 0
- Phenylalanine, tyrosine and tryptophan biosynthesis: 1, 0
- Nucleotides: 1, 0
- Glycerophospholipid metabolism: 1, 0
- Transport of unknown mechanism: 1, 0
- FUM transport: 1, 0
- Oxidative Phosphorylation: 1, 0
- Amino sugar metabolism: 1, 0
- Biomass Equation: 1, 0